One subsystem of Path2Models BMID000000141193, a genome-scale metabolic model of Capnocytophaga ochracea (strain ATCC 27872 / DSM 7271 / JCM 12966 / VPI 2845): 3 reactions and 3 genes.
The model assigns no subsystems; reactions are grouped by the KEGG pathway of their KEGG reaction, so a group may be only a fragment of its pathway. Arrows are two-way because the pipeline did not curate directions.

reaction | equation | compartment | EC | gene rule | PMID
L-Valine:2-oxoglutarate aminotransferase | 3-methyl-2-oxobutanoate + L-glutamate <-> L-valine zwitterion + 2-oxoglutarate | intracellular | 2.6.1.42, 2.6.1.6 | COCH_RS02955 [Coch_0580] or COCH_RS08075 [Coch_1601] or MetaCyc_GH5D_1648_MONOMER | -
L-Isoleucine:2-oxoglutarate aminotransferase | 2-oxoglutarate + L-isoleucine zwitterion <-> (S)-3-methyl-2-oxovalerate + L-glutamate | intracellular | 2.6.1.42, 2.6.1.67 | COCH_RS02955 [Coch_0580] or COCH_RS08075 [Coch_1601] or MetaCyc_GH5D_1648_MONOMER | -
L-Leucine:2-oxoglutarate aminotransferase | 4-methyl-2-oxopentanoate + L-glutamate <-> L-leucine zwitterion + 2-oxoglutarate | intracellular | 2.6.1.42, 2.6.1.6, 2.6.1.67 | COCH_RS02955 [Coch_0580] or COCH_RS08075 [Coch_1601] or MetaCyc_GH5D_1648_MONOMER | -

Subsystem: Glucosinolate biosynthesis